One subsystem of KBase model GCF_000012725.1, a genome-scale metabolic model of Nitrobacter winogradskyi Nb-255: 13 reactions and 7 genes.
The model file names no subsystems; reactions are grouped by the subsystem or pathway that their identifiers have in BiGG, VMH, KEGG or MetaCyc, so a group may be only a fragment of its pathway.

1. chorismate:L-glutamine aminotransferase, EC 2.6.1.85
   L-Glutamine + Chorismate ⇌ L-Glutamate + ADC  (cytosol)
   Genes: NWI_RS04925 or NWI_RS13580 or NWI_RS04925

2. 7,8-dihydropteroate:L-glutamate ligase (ADP-forming), EC 6.3.2.12, 6.3.2.17
   ATP + L-Glutamate + Dihydropteroate → ADP + Phosphate + H+ + Dihydrofolate  (cytosol)
   Genes: NWI_RS00275

3. Tetrahydrofolate:L-glutamate gamma-ligase (ADP-forming), EC 6.3.2.17
   ATP + L-Glutamate + Tetrahydrofolate → ADP + Phosphate + H+ + THF-L-glutamate  (cytosol)
   Genes: NWI_RS00275

4. 4-amino-4-deoxychorismate pyruvate-lyase, EC 4.1.3.38
   ADC → Pyruvate + H+ + ABEE  (cytosol)

5. 2-amino-4-hydroxy-6-hydroxymethyl-7,8-dihydropteridine-diphosphate:4-aminobenzoate 2-amino-4-hydroxydihydropteridine-6-methenyltransferase, EC 2.5.1.15
   ABEE + 2-Amino-4-hydroxy-6-hydroxymethyl-7-8-dihydropteridinediphosphate → PPi + H+ + Dihydropteroate  (cytosol)
   Genes: NWI_RS11650

6. 2-amino-4-hydroxy-6-hydroxymethyl-7,8-dihydropteridine:4-aminobenzoate 2-amino-4-hydroxydihydropteridine-6-methenyltransferase, EC 2.5.1.15
   ABEE + 6-hydroxymethyl dihydropterin ⇌ H2O + Dihydropteroate  (cytosol)
   Genes: NWI_RS11650

7. GTP 8,9-hydrolase, EC 3.5.4.16
   H2O + GTP → Formamidopyrimidine nucleoside triphosphate  (cytosol)
   Genes: NWI_RS06890

8. formamidopyrimidine nucleoside triphosphate amidohydrolase, EC 3.5.4.16
   H2O + Formamidopyrimidine nucleoside triphosphate ⇌ Formate + H+ + 2,5-Diaminopyrimidine nucleoside triphosphate  (cytosol)
   Genes: NWI_RS06890

9. 2,5-Diaminopyrimidine nucleoside triphosphate mutase, EC 3.5.4.16
   2,5-Diaminopyrimidine nucleoside triphosphate ⇌ 2,5-Diamino-6-(5'-triphosphoryl-3',4'-trihydroxy-2'-oxopentyl)- amino-4-oxopyrimidine  (cytosol)
   Genes: NWI_RS06890

10. 2-Amino-4-hydroxy-6-(erythro-1,2,3-trihydroxypropyl) dihydropteridine triphosphate hydrolase, EC 3.5.4.16
   2,5-Diamino-6-(5'-triphosphoryl-3',4'-trihydroxy-2'-oxopentyl)- amino-4-oxopyrimidine → H2O + 7,8-Dihydroneopterin 3'-triphosphate  (cytosol)
   Genes: NWI_RS06890

11. 2-Amino-4-hydroxy-6-(erythro-1,2,3-trihydroxypropyl) dihydropteridine triphosphate phosphohydrolase (alkaline optimum), EC 3.1.3.1
   3 H2O + 7,8-Dihydroneopterin 3'-triphosphate → 3 Phosphate + 3 H+ + Dihydroneopterin  (cytosol)

12. 2-amino-4-hydroxy-6-(D-erythro-1,2,3-trihydroxypropyl)-7,8-dihydropteridine glycolaldehyde-lyase, EC 4.1.2.25
   Dihydroneopterin ⇌ Glycolaldehyde + 6-hydroxymethyl dihydropterin  (cytosol)
   Genes: NWI_RS11655

13. ATP:2-amino-4-hydroxy-6-hydroxymethyl-7,8-dihydropteridine 6'-pyrophosphotransferase, EC 2.7.6.3
   ATP + 6-hydroxymethyl dihydropterin ⇌ AMP + H+ + 2-Amino-4-hydroxy-6-hydroxymethyl-7-8-dihydropteridinediphosphate  (cytosol)
   Genes: NWI_RS11660

Subsystem: Folate biosynthesis